Pathway: Mismatch repair - Thermotoga maritima Tma100
KEGG pathway tmq03430
Organism: Thermotoga maritima Tma100 (Prokaryotes > Bacteria > Thermotogota > Thermotoga)
Projected from a reference pathway through KEGG orthologs, so not all of it need apply to this organism.
Class: Genetic Information Processing > Replication and repair

Genes
* THMB_1761: DNA mismatch repair protein MutS [K03555]
* THMB_1303: DNA mismatch repair protein MutS [K07456]
* THMB_0018: DNA mismatch repair protein MutL [K03572]
* THMB_1263: ATPase AAA [K03657; EC 5.6.2.4]
* THMB_1812: exodeoxyribonuclease VII [K03601; EC 3.1.11.6]
* THMB_1813: exodeoxyribonuclease VII small subunit [K03602; EC 3.1.11.6]
* THMB_1581: single-stranded DNA exonuclease [K07462; EC 3.1.-.-]
* THMB_0620: single-stranded DNA-binding protein [K03111]
* THMB_0471: DNA polymerase III subunit alpha [K02337; EC 2.7.7.7]
* polC (THMB_0590): DNA polymerase III PolC [K03763; EC 2.7.7.7]
* THMB_0269: DNA polymerase III subunit beta [K02338; EC 2.7.7.7]
* THMB_0790: DNA polymerase III subunit gamma [K02343; EC 2.7.7.7]
* THMB_0701: DNA polymerase III subunits gamma and tau [K02343; EC 2.7.7.7]
* THMB_0182: DNA polymerase III subunit delta [K02340; EC 2.7.7.7]
* THMB_0509: DNA polymerase III subunit epsilon [K02342; EC 2.7.7.7]
* ligA (THMB_0096): NAD-dependent DNA ligase LigA [K01972; EC 6.5.1.2]
